Carbon fixation pathways in prokaryotes in Vibrio cholerae IEC224
Subsystem of Path2Models BMID000000141423, a genome-scale metabolic model of Vibrio cholerae IEC224. It holds 27 reactions and 60 genes.
The model assigns no subsystems; reactions are grouped by the KEGG pathway of their KEGG reaction, so a group may be only a fragment of its pathway. Arrows are two-way because the pipeline did not curate directions.

- ADP + phosphate + succinyl-CoA(5-) ⇌ CoA + succinate(2-) + ATP in the intracellular. Succinate:CoA ligase (ADP-forming) (EC 6.2.1.4, 6.2.1.5), encoded by O3Y_10065 or O3Y_10070.
- H(+) + succinate(2-) + FAD ⇌ H(+) + FADH2 + fumarate(2-) in the intracellular. Succinate:(acceptor) oxidoreductase (EC 1.3.5.1, 1.3.99.1), encoded by O3Y_10085 or O3Y_10090 or O3Y_10095 or O3Y_10100 or O3Y_12705 or O3Y_12710 or O3Y_12715 or O3Y_12720.
- H2O + fumarate(2-) ⇌ (S)-malate in the intracellular. (S)-malate hydro-lyase (fumarate-forming) (EC 4.2.1.2), encoded by O3Y_06070 or O3Y_07630.
- H(+) + NADH(2-) + oxaloacetate ⇌ NAD(+) + (S)-malate in the intracellular. (S)-malate:NAD+ oxidoreductase (EC 1.1.1.299, 1.1.1.37, 1.1.1.38), encoded by O3Y_02000.
- succinyl-CoA(5-) + (S)-malate ⇌ (S)-malyl-CoA + succinate(2-) in the intracellular. succinyl-CoA:malate CoA-transferase (EC 2.8.3.-), encoded by O3Y_10065 or O3Y_10070.
- H(+) + NADH(2-) + acetoacetyl-CoA(4-) ⇌ (S)-3-hydroxybutanoyl-CoA(4-) + NAD(+) in the intracellular. (S)-3-Hydroxybutanoyl-CoA:NAD+ oxidoreductase (EC 1.1.1.157, 1.1.1.211, 1.1.1.35), encoded by O3Y_04860 or O3Y_13185.
- H2O + crotonoyl-CoA(4-) ⇌ (S)-3-hydroxybutanoyl-CoA(4-) in the intracellular. (S)-3-Hydroxybutanoyl-CoA hydro-lyase (EC 4.2.1.-, 4.2.1.116, 4.2.1.17, 4.2.1.55), encoded by O3Y_04860 or O3Y_13185.
- H(+) + NADH(2-) + (6R)-5,10-methylenetetrahydrofolate ⇌ 5-methyltetrahydrofolate(2-) + NAD(+) in the intracellular. 5-methyltetrahydrofolate:NAD+ oxidoreductase (EC 1.5.1.20), encoded by O3Y_12845.
- H2O + cis-aconitate(3-) ⇌ isocitrate(3-) in the intracellular. isocitrate hydro-lyase (cis-aconitate-forming) (EC 4.2.1.3), encoded by O3Y_02810 or O3Y_06225.
- CO(2) + 2-oxoglutarate + NADPH ⇌ NADP(+) + isocitrate(3-) in the intracellular. Isocitrate:NADP+ oxidoreductase (decarboxylating) (EC 1.1.1.42), encoded by O3Y_05320.
- (6R)-5,10-methylenetetrahydrofolate + NADP(+) ⇌ (6R)-5,10-methenyltetrahydrofolate + NADPH in the intracellular. 5,10-methylenetetrahydrofolate:NADP+ oxidoreductase (EC 1.5.1.5), encoded by O3Y_09400.
- H2O + (6R)-5,10-methenyltetrahydrofolate ⇌ H(+) + 10-formyltetrahydrofolate(2-) in the intracellular. 5,10-Methenyltetrahydrofolate 5-hydrolase (decyclizing) (EC 3.5.4.9, 6.3.4.3), encoded by O3Y_09400.
- ATP + formate + (6S)-5,6,7,8-tetrahydrofolate ⇌ 10-formyltetrahydrofolate(2-) + ADP + phosphate in the intracellular. Formate:tetrahydrofolate ligase (ADP-forming) (EC 3.5.4.9, 6.3.4.3), encoded by O3Y_16408 or O3Y_01285 or O3Y_05720 or O3Y_10715.
- formate + NADP(+) ⇌ CO(2) + NADPH in the intracellular. formate:NADP+ oxidoreductase (EC 1.2.1.2, 1.2.1.43), encoded by O3Y_07335 or O3Y_07340 or O3Y_07345.
- H(+) + oxaloacetate + phosphate ⇌ CO(2) + H2O + phosphoenolpyruvate in the intracellular. phosphate:oxaloacetate carboxy-lyase (adding phosphate;phosphoenolpyruvate-forming) (EC 4.1.1.31), encoded by O3Y_12670 or O3Y_13100.
- H(+) + CO(2) + reduced ferredoxin + acetyl-CoA(4-) ⇌ CoA + oxidized ferredoxin + pyruvate in the intracellular. pyruvate:ferredoxin 2-oxidoreductase (CoA-acetylating) (EC 1.2.7.-, 1.2.7.1), encoded by O3Y_09045 or O3Y_11550 or O3Y_11555 or O3Y_11560 or O3Y_12635 or O3Y_16023.
- 2 H(+) + CO(2) + 2 reduced ferredoxin + succinyl-CoA(5-) ⇌ CoA + 2 oxidized ferredoxin + 2-oxoglutarate in the intracellular. 2-oxoglutarate:ferredoxin oxidoreductase (decarboxylating) (EC 1.2.7.3), encoded by O3Y_10075 or O3Y_10080 or O3Y_11550 or O3Y_12635.
- H2O + pyruvate + ATP ⇌ 2 H(+) + AMP + phosphoenolpyruvate + phosphate in the intracellular. ATP:pyruvate,water phosphotransferase (EC 2.7.9.2), encoded by O3Y_18113 or O3Y_02260 or O3Y_09695 or O3Y_16843.
- pyruvate + ATP + bicarbonate ⇌ H(+) + oxaloacetate + ADP + phosphate in the intracellular. Pyruvate:carbon-dioxide ligase (ADP-forming) (EC 6.4.1.1), encoded by O3Y_02590 or O3Y_02595 or O3Y_02600 or O3Y_03685 or O3Y_03690 or O3Y_03695.
- CoA + citrate + ATP ⇌ acetyl-CoA(4-) + oxaloacetate + ADP + phosphate in the intracellular. acetyl-CoA:oxaloacetate C-acetyltransferase [(pro-S)-carboxymethyl-forming, ADP-phosphorylating] (EC 2.3.3.8, 4.1.3.6), encoded by O3Y_10105 or O3Y_03710 or O3Y_03715 or O3Y_03720.
- diphosphate(3-) + AMP + acetyl-CoA(4-) ⇌ CoA + acetate + ATP in the intracellular. Acetate:CoA ligase (AMP-forming) (EC 6.2.1.1), encoded by O3Y_01385.
- acetyl phosphate(2-) + ADP ⇌ acetate + ATP in the intracellular. ATP:acetate phosphotransferase (EC 2.7.2.1, 2.7.2.15), encoded by O3Y_05110 or O3Y_14558.
- CoA + acetoacetyl-CoA(4-) ⇌ 2 acetyl-CoA(4-) in the intracellular. Acetyl-CoA:acetyl-CoA C-acetyltransferase (EC 2.3.1.16, 2.3.1.9), encoded by O3Y_16768.
- CoA + acetyl phosphate(2-) ⇌ acetyl-CoA(4-) + phosphate in the intracellular. acetyl-CoA:phosphate acetyltransferase (EC 2.3.1.8), encoded by O3Y_05105.
- H(+) + malonyl-CoA(5-) + ADP + phosphate ⇌ acetyl-CoA(4-) + ATP + bicarbonate in the intracellular. Acetyl-CoA:carbon-dioxide ligase (ADP-forming) (EC 6.4.1.2), encoded by O3Y_01370 or O3Y_01375 or O3Y_04640 or O3Y_10795.
- H2O + cis-aconitate(3-) ⇌ citrate in the intracellular. citrate hydro-lyase (cis-aconitate-forming) (EC 4.2.1.3, 4.2.1.4), encoded by O3Y_02810 or O3Y_06225.
- H2O + acryloyl-CoA(4-) ⇌ 3-hydroxypropanoyl-CoA(4-) in the intracellular. 3-Hydroxypropionyl-CoA hydro-lyase (EC 4.2.1.116, 4.2.1.17), encoded by O3Y_04860 or O3Y_13185.

Genes: O3Y_01385, O3Y_10065, O3Y_10070, O3Y_06070, O3Y_07630, O3Y_02810, O3Y_06225, O3Y_02000, O3Y_04860, O3Y_13185, O3Y_16768, O3Y_05105, O3Y_05110, O3Y_14558, O3Y_05320, O3Y_12670, O3Y_13100, O3Y_18113, O3Y_02260, O3Y_09695, O3Y_16843, O3Y_01370, O3Y_01375, O3Y_04640, O3Y_10795, O3Y_10085, O3Y_10090, O3Y_10095, O3Y_10100, O3Y_12705, O3Y_12710, O3Y_12715, O3Y_12720, O3Y_12845, O3Y_09400, O3Y_16408, O3Y_01285, O3Y_05720, O3Y_10715, O3Y_09045, O3Y_11550, O3Y_11555, O3Y_11560, O3Y_12635, O3Y_16023, O3Y_10105, O3Y_03710, O3Y_03715, O3Y_03720, O3Y_02590, O3Y_02595, O3Y_02600, O3Y_03685, O3Y_03690, O3Y_03695, O3Y_10075, O3Y_10080, O3Y_07335, O3Y_07340, O3Y_07345